Cardiolipin Biosynthesis CL(i-12:0/a-13:0/i-19:0/i-14:0)[rac] (SMP0408447)

Organism: Mus musculus
Category: Metabolite Pathway / Metabolic

Summary
Cardiolipin (CL) is an important component of the inner mitochondrial membrane where it constitutes about 20% of the total lipid composition. It is essential for the optimal function of numerous enzymes that are involved in mitochondrial energy metabolism (Wikipedia). Cardiolipin biosynthesis occurs mainly in the mitochondria, but there also exists an alternative synthesis route for CDP-diacylglycerol that takes place in the endoplasmic reticulum. This second route may supplement this pathway. All membrane-localized enzymes are coloured dark green in the image. First, dihydroxyacetone phosphate (or glycerone phosphate) from glycolysis is used by the cytosolic enzyme glycerol-3-phosphate dehydrogenase [NAD(+)] to synthesize sn-glycerol 3-phosphate. Second, the mitochondrial outer membrane enzyme glycerol-3-phosphate acyltransferase esterifies an acyl-group to the sn-1 position of sn-glycerol 3-phosphate to form 1-acyl-sn-glycerol 3-phosphate (lysophosphatidic acid or LPA). Third, the enzyme 1-acyl-sn-glycerol-3-phosphate acyltransferase converts LPA into phosphatidic acid (PA or 1,2-diacyl-sn-glycerol 3-phosphate) by esterifying an acyl-group to the sn-2 position of the glycerol backbone. PA is then transferred to the inner mitochondrial membrane to continue cardiolipin synthesis. Fourth, magnesium-dependent phosphatidate cytidylyltransferase catalyzes the conversion of PA into CDP-diacylglycerol. Fifth, CDP-diacylglycerol--glycerol-3-phosphate 3-phosphatidyltransferase synthesizes phosphatidylglycerophosphate (PGP). Sixth, phosphatidylglycerophosphatase and protein-tyrosine phosphatase dephosphorylates PGP to form phosphatidylglycerol (PG). Last, cardiolipin synthase catalyzes the synthesis of cardiolipin by transferring a phosphatidyl group from a second CDP-diacylglycerol to PG. It requires a divalent metal cation cofactor.

Reactions among these elements
1. Dihydroxyacetone phosphate + NADH => Glycerol 3-phosphate + NAD; catalyst: Glycerol-3-phosphate dehydrogenase [NAD(+)], cytoplasmic (Gpd1)
2. Isododecanoyl-CoA + Glycerol 3-phosphate => Coenzyme A + LysoPA(i-12:0/0:0); catalyst: Glycerol-3-phosphate acyltransferase
3. LysoPA(i-12:0/0:0) + Anteisotridecanoyl-CoA => PA(i-12:0/a-13:0) + Coenzyme A; catalyst: 1-Acyl-sn-glycerol-3-phosphate acyltransferase epsilon
4. Cytidine triphosphate + PA(i-12:0/a-13:0) => Pyrophosphate + CDP-DG(i-12:0/a-13:0); catalyst: Phosphatidate cytidylyltransferase 2
5. CDP-DG(i-12:0/a-13:0) + Glycerol 3-phosphate => PGP(i-12:0/a-13:0) + Cytidine monophosphate; catalyst: CDP-diacylglycerol--glycerol-3-phosphate 3-phosphatidyltransferase, mitochondrial

Proteins
Glycerol-3-phosphate dehydrogenase [NAD(+)], cytoplasmic (Gpd1, P13707); Glycerol-3-phosphate dehydrogenase [NAD(+)], cytoplasmic (Gpd1, Q5DTS5); 1-Acyl-sn-glycerol-3-phosphate acyltransferase epsilon (Agpat5, Q9D1E8); 1-acyl-sn-glycerol-3-phosphate acyltransferase epsilon (Agpat5, Q8CGN6); Phosphatidate cytidylyltransferase 2 (Cds2, Q99L43); Phosphatidate cytidylyltransferase 2 (Cds2, Q6NSU1); CDP-diacylglycerol--glycerol-3-phosphate 3-phosphatidyltransferase, mitochondrial (Pgs1, Q8BHF7); CDP-diacylglycerol--glycerol-3-phosphate 3-phosphatidyltransferase, mitochondrial (Pgs1, Q8R4R7); Phosphatidylglycerophosphatase and protein-tyrosine phosphatase 1 (Ptpmt1, Q66GT5); Phosphatidylglycerophosphatase and protein-tyrosine phosphatase 1 (Ptpmt1, Q9D622); Glycerol-3-phosphate acyltransferase; Cardiolipin synthase

Genes in the diagram
Gpam, Crls1

Metabolites
Anteisotridecanoyl-CoA; CDP-DG(i-12:0/a-13:0); CDP-DG(i-19:0/i-14:0); Coenzyme A; Cytidine monophosphate; Cytidine triphosphate; Dihydroxyacetone phosphate; Glycerol 3-phosphate; Hydrogen Ion; Isododecanoyl-CoA; LysoPA(i-12:0/0:0); NAD; NADH; PA(i-12:0/a-13:0); PG(16:0/16:0); PGP(i-12:0/a-13:0); Phosphate; Pyrophosphate; Water

References
PMID 3027100, PMID 3755721, PMID 3015943, PMID 1721057, PMID 16682971, PMID 16141072